A KEGG organism pathway
Organism: Acinetobacter sp. LoGeW2-3 (Prokaryotes > Bacteria > other Gammaproteobacteria > Acinetobacter)
Projected from a reference pathway through KEGG orthologs, so not all of it need apply to this organism.
Only part of this genome's gene assignments is listed here.

## Reaction sequence 1 (genes listed for only part of it)
Step 1: D-Glucose 1-phosphate => dTDP-glucose. dTTP + D-Glucose 1-phosphate <=> Diphosphate + dTDP-glucose (R02328, EC 2.7.7.24). Catalysed by glucose-1-phosphate thymidylyltransferase: rfbA (BS636_05715).
Step 2: dTDP-glucose => dTDP-4-oxo-6-deoxy-D-glucose. dTDP-glucose <=> dTDP-4-oxo-6-deoxy-D-glucose + H2O (R06513, EC 4.2.1.46). Catalysed by dTDP-glucose 4,6-dehydratase: rfbB (BS636_02820), rfbB (BS636_05710).
Step 3: dTDP-4-oxo-6-deoxy-D-glucose => dTDP-4-dehydro-beta-L-rhamnose. Reaction R06514.
Step 4: dTDP-4-dehydro-beta-L-rhamnose => dTDP-L-rhamnose. Reaction R02777.

## Further reactions
* UDP-glucose => UDP-glucuronate. UDP-glucose + H2O + 2 NAD+ <=> UDP-glucuronate + 2 NADH + 2 H+ (R00286, EC 1.1.1.22). Catalysed by UDPglucose 6-dehydrogenase: BS636_05825.
* D-Glucose 1-phosphate <=> UDP-glucose. UTP + D-Glucose 1-phosphate <=> Diphosphate + UDP-glucose (R00289, EC 2.7.7.9). Catalysed by UTP--glucose-1-phosphate uridylyltransferase: galU (BS636_05820).
* N-Acetyl-alpha-D-glucosamine 1-phosphate => UDP-N-acetyl-alpha-D-glucosamine. UTP + N-Acetyl-alpha-D-glucosamine 1-phosphate <=> Diphosphate + UDP-N-acetyl-alpha-D-glucosamine (R00416, EC 2.7.7.23). Catalysed by bifunctional UDP-N-acetylglucosamine pyrophosphorylase / glucosamine-1-phosphate N-acetyltransferase: glmU (BS636_05850).

This pathway is O-Antigen nucleotide sugar biosynthesis - Acinetobacter sp. LoGeW2-3.
KEGG pathway acig00541
Class: Metabolism > Glycan biosynthesis and metabolism
